A KEGG organism pathway
Organism: Xanthomonas oryzae pv. oryzae KACC 10331 (Prokaryotes > Bacteria > other Gammaproteobacteria > Xanthomonas) (part 2 of 2)
Genes are placed on KEGG's reference pathway by orthology. The organism may not use every step.

Further reactions:
* 5-Aminolevulinate <=> Porphobilinogen. 2 5-Aminolevulinate <=> Porphobilinogen + 2 H2O (R00036, EC 4.2.1.24). Catalysed by porphobilinogen synthase: hemB (XOO0402).
* Porphobilinogen <=> Hydroxymethylbilane. 4 Porphobilinogen + H2O <=> Hydroxymethylbilane + 4 Ammonia (R00084, EC 2.5.1.61). Catalysed by hydroxymethylbilane synthase: hemC (XOO4007).
* Hydroxymethylbilane <=> Uroporphyrinogen III. Hydroxymethylbilane <=> Uroporphyrinogen III + H2O (R03165, EC 4.2.1.75). Catalysed by uroporphyrinogen-III synthase: hemD (XOO4088).
* Uroporphyrinogen III <=> Precorrin 2. 2 S-Adenosyl-L-methionine + Uroporphyrinogen III <=> 2 S-Adenosyl-L-homocysteine + Precorrin 2 (R03194, EC 2.1.1.107). Catalysed by uroporphyrin-III C-methyltransferase / precorrin-2 dehydrogenase / sirohydrochlorin ferrochelatase: cysG (XOO3408); uroporphyrin-III C-methyltransferase: HemX (XOO4087).
* Precorrin 2 <=> Sirohydrochlorin. Precorrin 2 + NAD+ <=> Sirohydrochlorin + NADH + H+ (R03947, EC 1.3.1.76). Catalysed by uroporphyrin-III C-methyltransferase / precorrin-2 dehydrogenase / sirohydrochlorin ferrochelatase: cysG.
* Isocitrate <=> 2-Oxoglutarate. Isocitrate + NAD+ <=> 2-Oxoglutarate + CO2 + NADH + H+ (R00709, EC 1.1.1.41). Catalysed by isocitrate dehydrogenase (NAD+): icd (XOO1024).
* 3-Phospho-D-glycerate <=> 3-Phosphonooxypyruvate. 3-Phospho-D-glycerate + NAD+ <=> 3-Phosphonooxypyruvate + NADH + H+ (R01513, EC 1.1.1.95). Catalysed by D-3-phosphoglycerate dehydrogenase / 2-oxoglutarate reductase: serA (XOO2143), serA (XOO4585).
* D-Fructose 6-phosphate <=> D-Fructose 1,6-bisphosphate. Diphosphate + D-Fructose 6-phosphate <=> Orthophosphate + D-Fructose 1,6-bisphosphate (R00764, EC 2.7.1.90). Catalysed by ATP-dependent phosphofructokinase / diphosphate-dependent phosphofructokinase: pfkA.
* D-Ribose 5-phosphate <=> 5-Phospho-alpha-D-ribose 1-diphosphate. ATP + D-Ribose 5-phosphate <=> AMP + 5-Phospho-alpha-D-ribose 1-diphosphate (R01049, EC 2.7.6.1). Catalysed by ribose-phosphate pyrophosphokinase: PrsA (XOO3603).
* Hydrogen sulfide + O-Acetyl-L-serine <=> Acetate + L-Cysteine. O-Acetyl-L-serine + Hydrogen sulfide <=> L-Cysteine + Acetate (R00897, EC 2.5.1.47). Catalysed by cysteine synthase: cysM (XOO0758), cysK (XOO3409).
* L-Serine <=> 5,10-Methylenetetrahydromethanopterin. L-Serine + 5,6,7,8-Tetrahydromethanopterin <=> 5,10-Methylenetetrahydromethanopterin + Glycine + H2O (R09099, EC 2.1.2.1). Catalysed by glycine hydroxymethyltransferase: glyA.
* 2-Phospho-D-glycerate <=> 3-Phospho-D-glycerate (R01518, EC 5.4.2.11). Catalysed by 2,3-bisphosphoglycerate-dependent phosphoglycerate mutase: gpm (XOO1460).
* alpha-D-Glucose 6-phosphate <=> beta-D-Fructose 6-phosphate (R02740, EC 5.3.1.9). Catalysed by glucose-6-phosphate isomerase: pgi.
* Homogentisate <=> 4-Maleylacetoacetate. Homogentisate + Oxygen <=> 4-Maleylacetoacetate (R02519, EC 1.13.11.5). Catalysed by homogentisate 1,2-dioxygenase: hmgA (XOO4070).
* 4-Maleylacetoacetate <=> 4-Fumarylacetoacetate (R03181, EC 5.2.1.2). Catalysed by maleylacetoacetate isomerase: uptB (XOO0772).
* 3-Fumarylpyruvate <=> Fumarate + Pyruvate. 3-Fumarylpyruvate + H2O <=> Fumarate + Pyruvate (R01085, EC 3.7.1.20). Catalysed by fumarylpyruvate hydrolase: MhpD (XOO3380).
* 3,4-Dihydroxybenzoate <=> 3-Carboxy-cis,cis-muconate. 3,4-Dihydroxybenzoate + Oxygen <=> 3-Carboxy-cis,cis-muconate (R01631, EC 1.13.11.3). Catalysed by protocatechuate 3,4-dioxygenase, alpha subunit: pcaG (XOO0483); protocatechuate 3,4-dioxygenase, beta subunit: pcaH (XOO0482).
* S-(Hydroxymethyl)glutathione <=> S-Formylglutathione. S-(Hydroxymethyl)glutathione + NAD+ <=> S-Formylglutathione + NADH + H+ (R06983, EC 1.1.1.284). Catalysed by S-(hydroxymethyl)glutathione dehydrogenase / alcohol dehydrogenase: AdhC (XOO3867).
* S-Formylglutathione <=> Formate. S-Formylglutathione + H2O <=> Formate + Glutathione (R00527, EC 3.1.2.12). Catalysed by S-formylglutathione hydrolase: XOO3866.
* D-Gluconic acid <=> 6-Phospho-D-gluconate. ATP + D-Gluconic acid <=> ADP + 6-Phospho-D-gluconate (R01737, EC 2.7.1.12). Catalysed by gluconokinase: idnK (XOO0332).
* D-Gluconic acid <=> 2-Keto-D-gluconic acid. D-Gluconic acid + NADP+ <=> 2-Keto-D-gluconic acid + NADPH + H+ (R01739, EC 1.1.1.215). Catalysed by glyoxylate/hydroxypyruvate/2-ketogluconate reductase: LdhA.
* L-Aspartate 4-semialdehyde <=> (2S,4S)-4-Hydroxy-2,3,4,5-tetrahydrodipicolinate. L-Aspartate 4-semialdehyde + Pyruvate <=> (2S,4S)-4-Hydroxy-2,3,4,5-tetrahydrodipicolinate + H2O (R10147, EC 4.3.3.7). Catalysed by 4-hydroxy-tetrahydrodipicolinate synthase: dapA (XOO2923).
* 3-Hydroxypimeloyl-CoA <=> 3-Oxopimeloyl-CoA. 3-Hydroxypimeloyl-CoA + NAD+ <=> 3-Oxopimeloyl-CoA + NADH + H+ (R05305, EC 1.1.1.35). Catalysed by 3-hydroxyacyl-CoA dehydrogenase / enoyl-CoA hydratase / 3-hydroxybutyryl-CoA epimerase: fadB; 3-hydroxyacyl-CoA dehydrogenase: fadB.
* 3-Oxopimeloyl-CoA <=> Glutaryl-CoA. 3-Oxopimeloyl-CoA + CoA <=> Glutaryl-CoA + Acetyl-CoA (R05586, EC 2.3.1.16). Catalysed by acetyl-CoA acyltransferase: fadA.
* (S)-Allantoin <=> Allantoate. (S)-Allantoin + H2O <=> Allantoate (R02425, EC 3.5.2.5). Catalysed by allantoinase: CDA1 (XOO4363).
* Ammonia <=> L-Glutamine. ATP + L-Glutamate + Ammonia <=> ADP + Orthophosphate + L-Glutamine (R00253, EC 6.3.1.2). Catalysed by glutamine synthetase: GlnA (XOO1387), glnA (XOO2782), glnA (XOO2785), glnA (XOO4488).
* Urate <=> 5-Hydroxyisourate. Urate + NADH + H+ + Oxygen <=> 5-Hydroxyisourate + NAD+ + H2O (R09514, EC 1.14.13.113). Catalysed by FAD-dependent urate hydroxylase: XOO4365.
* 3'-Phosphoadenylyl sulfate <=> Adenylyl sulfate. 3'-Phosphoadenylyl sulfate + H2O <=> Adenylyl sulfate + Orthophosphate (R00508, EC 3.1.3.7). Catalysed by 3'(2'), 5'-bisphosphate nucleotidase: cysQ (XOO1788).
* O-Succinyl-L-homoserine + Hydrogen sulfide <=> L-Homocysteine + Succinate (R01288, EC 2.5.1.48). Catalysed by cystathionine gamma-synthase: metB (XOO1818).
* Thiosulfate <=> Sulfite. Thiosulfate + Cyanide ion <=> Sulfite + Thiocyanate (R01931, EC 2.8.1.1). Catalysed by thiosulfate/3-mercaptopyruvate sulfurtransferase: sseA (XOO2447).
* Parapyruvate <=> Pyruvate. Parapyruvate <=> 2 Pyruvate (R00008, EC 4.1.3.17). Catalysed by 4-hydroxy-4-methyl-2-oxoglutarate aldolase: MenG (XOO4565).
* D-Glucose 1-phosphate <=> UDP-glucose. UTP + D-Glucose 1-phosphate <=> Diphosphate + UDP-glucose (R00289, EC 2.7.7.9). Catalysed by UTP--glucose-1-phosphate uridylyltransferase: galU (XOO2186).
* UDP-glucose <=> UDP-glucuronate. UDP-glucose + H2O + 2 NAD+ <=> UDP-glucuronate + 2 NADH + 2 H+ (R00286, EC 1.1.1.22). Catalysed by UDPglucose 6-dehydrogenase: ugd (XOO2066).
* 4-Carboxy-4-hydroxy-2-oxoadipate <=> Pyruvate + Oxaloacetate. 4-Carboxy-4-hydroxy-2-oxoadipate <=> Oxaloacetate + Pyruvate (R00350, EC 4.1.3.17). Catalysed by 4-hydroxy-4-methyl-2-oxoglutarate aldolase: MenG.
* Ethanol <=> Acetaldehyde. Ethanol + NADP+ <=> Acetaldehyde + NADPH + H+ (R00746, EC 1.1.1.2). Catalysed by alcohol dehydrogenase (NADP+): yahK (XOO0280).
* Ethanol <=> Acetaldehyde. Ethanol + NAD+ <=> Acetaldehyde + NADH + H+ (R00754, EC 1.1.1.1). Catalysed by alcohol dehydrogenase: AdhP (XOO1535); S-(hydroxymethyl)glutathione dehydrogenase / alcohol dehydrogenase: AdhC.
* D-Fructose 1-phosphate <=> Glycerone phosphate. D-Fructose 1-phosphate <=> Glycerone phosphate + D-Glyceraldehyde (R02568, EC 4.1.2.13). Catalysed by fructose-bisphosphate aldolase, class I: XOO3412.
* D-Glucose 1-phosphate <=> alpha-D-Glucose. D-Glucose 1-phosphate + H2O <=> alpha-D-Glucose + Orthophosphate (R00947, EC 3.1.3.10). Catalysed by glucose-1-phosphatase: XOO1220.
* alpha-D-Glucose <=> beta-D-Glucose (R01602, EC 5.1.3.3). Catalysed by aldose 1-epimerase: galM (XOO1318).
* D-Glucono-1,5-lactone <=> D-Gluconic acid. D-Glucono-1,5-lactone + H2O <=> D-Gluconic acid (R01519, EC 3.1.1.17). Catalysed by gluconolactonase: gnl (XOO4276).
* beta-D-Glucose <=> beta-D-Glucose 6-phosphate. ATP + beta-D-Glucose <=> ADP + beta-D-Glucose 6-phosphate (R01600, EC 2.7.1.2). Catalysed by glucokinase: glk (XOO1785), glk (XOO2315).
* alpha-D-Glucose <=> alpha-D-Glucose 6-phosphate. ATP + alpha-D-Glucose <=> ADP + alpha-D-Glucose 6-phosphate (R01786, EC 2.7.1.2). Catalysed by glucokinase: glk.
* D-Glucose 1-phosphate <=> alpha-D-Glucose 6-phosphate (R00959, EC 5.4.2.2). Catalysed by phosphomannomutase / phosphoglucomutase: algC (XOO0498), xanA (XOO0797).
* Butanoyl-CoA <=> Crotonoyl-CoA. Butanoyl-CoA + NAD+ <=> Crotonoyl-CoA + NADH + H+ (R01171, EC 1.3.1.44). Catalysed by enoyl-[acyl-carrier protein] reductase / trans-2-enoyl-CoA reductase (NAD+): XOO0027.
* Benzoyl phosphate <=> Benzoate. Benzoyl phosphate + H2O <=> Benzoate + Orthophosphate (R01421, EC 3.6.1.7). Catalysed by acylphosphatase: acyP (XOO3613).
* D-Glucuronate <=> D-Fructuronate (R01482, EC 5.3.1.12). Catalysed by glucuronate isomerase: hrmI.
* Pyridoxamine <=> Pyridoxal. Pyridoxamine + H2O + Oxygen <=> Pyridoxal + Ammonia + Hydrogen peroxide (R01710, EC 1.4.3.5). Catalysed by pyridoxamine 5'-phosphate oxidase: pdxH (XOO1245).
* Pyridoxine <=> Pyridoxal. Pyridoxine + Oxygen <=> Pyridoxal + Hydrogen peroxide (R01711, EC 1.4.3.5). Catalysed by pyridoxamine 5'-phosphate oxidase: pdxH.
* L-Homoserine <=> O-Phospho-L-homoserine. ATP + L-Homoserine <=> ADP + O-Phospho-L-homoserine (R01771, EC 2.7.1.39). Catalysed by homoserine kinase: thrB (XOO2243).
* O-Phospho-L-homoserine <=> L-Threonine. O-Phospho-L-homoserine + H2O <=> L-Threonine + Orthophosphate (R01466, EC 4.2.3.1). Catalysed by threonine synthase: thrC (XOO2247).
* L-Threonine <=> Glycine. L-Threonine <=> Glycine + Acetaldehyde (R00751, EC 4.1.2.48). Catalysed by threonine aldolase: GLY1 (XOO4048).
* L-Homoserine <=> L-Aspartate 4-semialdehyde. L-Homoserine + NAD+ <=> L-Aspartate 4-semialdehyde + NADH + H+ (R01773, EC 1.1.1.3). Catalysed by homoserine dehydrogenase: XOO1819; bifunctional aspartokinase / homoserine dehydrogenase 1: metL.
* L-Homoserine <=> L-Aspartate 4-semialdehyde. L-Homoserine + NADP+ <=> L-Aspartate 4-semialdehyde + NADPH + H+ (R01775, EC 1.1.1.3). Catalysed by homoserine dehydrogenase: XOO1819; bifunctional aspartokinase / homoserine dehydrogenase 1: metL.
* L-Homoserine <=> O-Succinyl-L-homoserine. Succinyl-CoA + L-Homoserine <=> CoA + O-Succinyl-L-homoserine (R01777, EC 2.3.1.46). Catalysed by homoserine O-acetyltransferase/O-succinyltransferase: metA (XOO1817), met (XOO2093); homoserine O-succinyltransferase/O-acetyltransferase: MetA (XOO1388).
* Pectin <=> Pectate. Pectin + n H2O <=> n Methanol + Pectate (R02362, EC 3.1.1.11). Catalysed by pectinesterase: PemB (XOO2696).
* Pectate <=> Digalacturonate. Pectate + H2O <=> Digalacturonate + Pectate (R02360, EC 3.2.1.15). Catalysed by polygalacturonase: pglA (XOO2699), peh-1 (XOO3959).
* Pectate <=> 4-(4-Deoxy-alpha-D-gluc-4-enuronosyl)-D-galacturonate. Pectate <=> 4-(4-Deoxy-alpha-D-gluc-4-enuronosyl)-D-galacturonate + Pectate (R02361, EC 4.2.2.2). Catalysed by pectate lyase: pel (XOO0821), XOO2265.
* 2,4-Diketo-3-deoxy-L-fuconate <=> (S)-Lactate. 2,4-Diketo-3-deoxy-L-fuconate + H2O <=> (S)-Lactate + Pyruvate (R10691, EC 3.7.1.26). Catalysed by 2,4-didehydro-3-deoxy-L-rhamnonate hydrolase: MhpD (XOO4536).
* D-Mannonate <=> D-Fructuronate. D-Mannonate + NAD+ <=> D-Fructuronate + NADH + H+ (R02454, EC 1.1.1.57). Catalysed by fructuronate reductase: mtlD (XOO4424).
* epsilon-Caprolactone <=> 6-Hydroxyhexanoic acid. epsilon-Caprolactone + H2O <=> 6-Hydroxyhexanoic acid (R03751, EC 3.1.1.17). Catalysed by gluconolactonase: gnl.
* N-Succinyl-LL-2,6-diaminoheptanedioate <=> LL-2,6-Diaminoheptanedioate. N-Succinyl-LL-2,6-diaminoheptanedioate + H2O <=> Succinate + LL-2,6-Diaminoheptanedioate (R02734, EC 3.5.1.18). Catalysed by succinyl-diaminopimelate desuccinylase: dapE (XOO1989).
* LL-2,6-Diaminoheptanedioate <=> meso-2,6-Diaminoheptanedioate (R02735, EC 5.1.1.7). Catalysed by diaminopimelate epimerase: XOO3997.
* meso-2,6-Diaminoheptanedioate <=> L-Lysine. meso-2,6-Diaminoheptanedioate <=> L-Lysine + CO2 (R00451, EC 4.1.1.20). Catalysed by diaminopimelate decarboxylase: lysA (XOO1354); bifunctional diaminopimelate decarboxylase / aspartate kinase: lysA.
* D-Fructose <=> D-Fructose 1-phosphate. Protein N(pi)-phospho-L-histidine + D-Fructose <=> Protein histidine + D-Fructose 1-phosphate (R03232, EC 2.7.1.202). Catalysed by fructose PTS system EIIBC or EIIC component: fruA (XOO2812).
* 2-Carboxy-2,5-dihydro-5-oxofuran-2-acetate <=> 3-Carboxy-cis,cis-muconate (R03307, EC 5.5.1.2). Catalysed by 3-carboxy-cis,cis-muconate cycloisomerase: pcaB (XOO0484).
* 2-Carboxy-2,5-dihydro-5-oxofuran-2-acetate <=> 2-Oxo-2,3-dihydrofuran-5-acetate. 2-Carboxy-2,5-dihydro-5-oxofuran-2-acetate <=> 2-Oxo-2,3-dihydrofuran-5-acetate + CO2 (R03470, EC 4.1.1.44). Catalysed by 4-carboxymuconolactone decarboxylase: pcaC (XOO0486).
* D-Allose 6-phosphate <=> D-Allulose 6-phosphate (R09030, EC 5.3.1.6). Catalysed by ribose 5-phosphate isomerase B: RpiB.
* 3-Hydroxy-3-(4-methylpent-3-en-1-yl)glutaryl-CoA <=> 7-Methyl-3-oxo-6-octenoyl-CoA. 3-Hydroxy-3-(4-methylpent-3-en-1-yl)glutaryl-CoA <=> 7-Methyl-3-oxo-6-octenoyl-CoA + Acetate (R08090, EC 4.1.3.4). Catalysed by hydroxymethylglutaryl-CoA lyase: mvaB (XOO2903).
* 7-Methyl-3-oxo-6-octenoyl-CoA <=> 5-Methylhex-4-enoyl-CoA + Acetyl-CoA. 7-Methyl-3-oxo-6-octenoyl-CoA + CoA <=> 5-Methylhex-4-enoyl-CoA + Acetyl-CoA (R08091, EC 2.3.1.16). Catalysed by acetyl-CoA acyltransferase: fadA.
* (2E)-5-Methylhexa-2,4-dienoyl-CoA <=> 3-Hydroxy-5-methylhex-4-enoyl-CoA. (2E)-5-Methylhexa-2,4-dienoyl-CoA + H2O <=> 3-Hydroxy-5-methylhex-4-enoyl-CoA (R08093, EC 4.2.1.17). Catalysed by 3-hydroxyacyl-CoA dehydrogenase / enoyl-CoA hydratase / 3-hydroxybutyryl-CoA epimerase: fadB.
* 3-Hydroxy-5-methylhex-4-enoyl-CoA <=> 5-Methyl-3-oxo-4-hexenoyl-CoA. 3-Hydroxy-5-methylhex-4-enoyl-CoA + NAD+ <=> 5-Methyl-3-oxo-4-hexenoyl-CoA + NADH + H+ (R08094, EC 1.1.1.35). Catalysed by 3-hydroxyacyl-CoA dehydrogenase / enoyl-CoA hydratase / 3-hydroxybutyryl-CoA epimerase: fadB.
* 5-Methyl-3-oxo-4-hexenoyl-CoA <=> 3-Methylcrotonyl-CoA. 5-Methyl-3-oxo-4-hexenoyl-CoA + CoA <=> 3-Methylcrotonyl-CoA + Acetyl-CoA (R08095, EC 2.3.1.16). Catalysed by acetyl-CoA acyltransferase: fadA.
* 2-Aminoethylphosphonate <=> Phosphonoacetaldehyde. 2-Aminoethylphosphonate + Pyruvate <=> Phosphonoacetaldehyde + L-Alanine (R04152, EC 2.6.1.37). Catalysed by 2-aminoethylphosphonate-pyruvate transaminase: XOO1391.
* O-Phospho-L-serine <=> 3-Phosphonooxypyruvate. O-Phospho-L-serine + 2-Oxoglutarate <=> 3-Phosphonooxypyruvate + L-Glutamate (R04173, EC 2.6.1.52). Catalysed by phosphoserine aminotransferase: serC (XOO2388).
* 2,3,4,5-Tetrahydrodipicolinate <=> N-Succinyl-2-L-amino-6-oxoheptanedioate. Succinyl-CoA + 2,3,4,5-Tetrahydrodipicolinate + H2O <=> CoA + N-Succinyl-2-L-amino-6-oxoheptanedioate (R04365, EC 2.3.1.117). Catalysed by 2,3,4,5-tetrahydropyridine-2,6-dicarboxylate N-succinyltransferase: dapD (XOO1985).
* N-Succinyl-LL-2,6-diaminoheptanedioate <=> N-Succinyl-2-L-amino-6-oxoheptanedioate. N-Succinyl-LL-2,6-diaminoheptanedioate + 2-Oxoglutarate <=> N-Succinyl-2-L-amino-6-oxoheptanedioate + L-Glutamate (R04475, EC 2.6.1.17). Catalysed by acetylornithine/N-succinyldiaminopimelate aminotransferase: argD (XOO1219).
* 4-Carboxy-4-hydroxy-2-oxoadipate <=> (1E,3E)-4-Hydroxybuta-1,3-diene-1,2,4-tricarboxylate. 4-Carboxy-4-hydroxy-2-oxoadipate <=> (1E)-4-Oxobut-1-ene-1,2,4-tricarboxylate + H2O (R04478, EC 4.2.1.83). Catalysed by 4-oxalmesaconate hydratase: fldW (XOO4559), fldW (XOO4562).
* (1E,3E)-4-Hydroxybuta-1,3-diene-1,2,4-tricarboxylate <=> (1E)-4-Oxobut-1-ene-1,2,4-tricarboxylate. (1E)-4-Oxobut-1-ene-1,2,4-tricarboxylate <=> (1E,3E)-4-Hydroxybuta-1,3-diene-1,2,4-tricarboxylate (R07839, EC 5.3.2.8). Catalysed by 4-oxalomesaconate tautomerase: fldA (XOO4563).
* Chloroacetaldehyde <=> Chloroacetic acid. Chloroacetaldehyde + NAD+ + H2O <=> Chloroacetic acid + NADH + H+ (R05286, EC 1.2.1.3). Catalysed by aldehyde dehydrogenase (NAD+): badH.
* trans-3-Chloro-2-propene-1-ol <=> trans-3-Chloroallyl aldehyde. trans-3-Chloro-2-propene-1-ol + NAD+ <=> trans-3-Chloroallyl aldehyde + NADH + H+ (R05233, EC 1.1.1.1). Catalysed by alcohol dehydrogenase: AdhP; S-(hydroxymethyl)glutathione dehydrogenase / alcohol dehydrogenase: AdhC.
* trans-3-Chloroallyl aldehyde <=> trans-3-Chloroacrylic acid. trans-3-Chloroallyl aldehyde + H2O <=> trans-3-Chloroacrylic acid + 2 H+ (R05237, EC 1.2.1.3). Catalysed by aldehyde dehydrogenase (NAD+): badH.
* cis-3-Chloro-2-propene-1-ol <=> cis-3-Chloroallyl aldehyde. cis-3-Chloro-2-propene-1-ol + NAD+ <=> cis-3-Chloroallyl aldehyde + NADH + H+ (R05234, EC 1.1.1.1). Catalysed by alcohol dehydrogenase: AdhP; S-(hydroxymethyl)glutathione dehydrogenase / alcohol dehydrogenase: AdhC.
* cis-3-Chloroallyl aldehyde <=> cis-3-Chloroacrylic acid. cis-3-Chloroallyl aldehyde + H2O <=> cis-3-Chloroacrylic acid + 2 H+ (R05238, EC 1.2.1.3). Catalysed by aldehyde dehydrogenase (NAD+): badH.
* Benzoylacetyl-CoA <=> Benzoyl-CoA. Benzoylacetyl-CoA + CoA <=> Benzoyl-CoA + Acetyl-CoA (R05506, EC 2.3.1.16). Catalysed by acetyl-CoA acyltransferase: fadA.
* Phenylpropanoate <=> cis-3-(Carboxy-ethyl)-3,5-cyclo-hexadiene-1,2-diol. Phenylpropanoate + Oxygen + NADH + H+ <=> cis-3-(Carboxy-ethyl)-3,5-cyclo-hexadiene-1,2-diol + NAD+ (R06782, EC 1.14.12.19). Catalysed by 3-phenylpropionate/trans-cinnamate dioxygenase ferredoxin component: bedB.
* D-Mannonate <=> 2-Dehydro-3-deoxy-D-gluconate. D-Mannonate <=> 2-Dehydro-3-deoxy-D-gluconate + H2O (R05606, EC 4.2.1.8). Catalysed by mannonate dehydratase: rspA (XOO4421).
* 1-Hydroxymethylnaphthalene <=> 1-Naphthaldehyde. 1-Hydroxymethylnaphthalene + NAD+ <=> 1-Naphthaldehyde + NADH + H+ (R06917, EC 1.1.1.1). Catalysed by alcohol dehydrogenase: AdhP; S-(hydroxymethyl)glutathione dehydrogenase / alcohol dehydrogenase: AdhC.
* (2-Naphthyl)methanol <=> 2-Naphthaldehyde. (2-Naphthyl)methanol + NAD+ <=> 2-Naphthaldehyde + NADH + H+ (R06927, EC 1.1.1.1). Catalysed by alcohol dehydrogenase: AdhP; S-(hydroxymethyl)glutathione dehydrogenase / alcohol dehydrogenase: AdhC.
* Trinitrotoluene <=> 4-Hydroxylamino-2,6-dinitrotoluene. Trinitrotoluene + 2 NADPH + 2 H+ <=> 4-Hydroxylamino-2,6-dinitrotoluene + 2 NADP+ + H2O (R08014, EC 1.-.-.-). Catalysed by N-ethylmaleimide reductase: nerA (XOO1900).
* Trinitrotoluene <=> 4-Hydroxylamino-2,6-dinitrotoluene. Trinitrotoluene + 2 NADH + 2 H+ <=> 4-Hydroxylamino-2,6-dinitrotoluene + 2 NAD+ + H2O (R08017, EC 1.-.-.-). Catalysed by N-ethylmaleimide reductase: nerA.
* Trinitrotoluene <=> 2-Hydroxylamino-4,6-dinitrotoluene. Trinitrotoluene + 2 NADH + 2 H+ <=> 2-Hydroxylamino-4,6-dinitrotoluene + 2 NAD+ + H2O (R08042, EC 1.-.-.-). Catalysed by N-ethylmaleimide reductase: nerA.
* L-Fucose <=> L-Fucono-1,5-lactone. L-Fucose + NAD+ <=> L-Fucono-1,5-lactone + NADH + H+ (R08926, EC 1.1.1.122). Catalysed by D-threo-aldose 1-dehydrogenase: Tas (XOO4539).
* L-Fucono-1,5-lactone <=> L-Fuconate. L-Fucono-1,5-lactone + H2O <=> L-Fuconate (R10689, EC 3.1.1.120). Catalysed by L-fucono-1,5-lactonase: XOO4538.
* L-Fuconate <=> 2-Dehydro-3-deoxy-L-fuconate. L-Fuconate <=> 2-Dehydro-3-deoxy-L-fuconate + H2O (R03688, EC 4.2.1.68). Catalysed by L-fuconate dehydratase: XOO4535.
* 2-Dehydro-3-deoxy-L-fuconate <=> 2,4-Diketo-3-deoxy-L-fuconate. 2-Dehydro-3-deoxy-L-fuconate + NAD+ <=> 2,4-Diketo-3-deoxy-L-fuconate + NADH + H+ (R10690, EC 1.1.1.434). Catalysed by 2-dehydro-3-deoxy-L-fuconate 4-dehydrogenase: ucpA (XOO4537).
* Methanesulfonic acid <=> Sulfite. Methanesulfonic acid + Reduced FMN + Oxygen <=> FMN + Sulfite + H2O + Formaldehyde (R10206, EC 1.14.14.34, 1.14.14.5). Catalysed by FMN reductase: sflA (XOO4335).
* 3,24-Dioxocholest-4-en-26-oyl-CoA <=> 3-Oxochol-4-en-24-oyl-CoA. 3,24-Dioxocholest-4-en-26-oyl-CoA + CoA <=> 3-Oxochol-4-en-24-oyl-CoA + Propanoyl-CoA (R13467, EC 2.3.1.16). Catalysed by acetyl-CoA acyltransferase: fadA.
* 3,22-Dioxochol-4-en-24-oyl-CoA <=> 3-Oxopregnene-20-carboxyl-CoA. 3,22-Dioxochol-4-en-24-oyl-CoA + CoA <=> 3-Oxopregnene-20-carboxyl-CoA + Acetyl-CoA (R13471, EC 2.3.1.16). Catalysed by acetyl-CoA acyltransferase: fadA.
* 3-[(3aS,4S,5R,7aS)-5-Hydroxy-7a-methyl-1-oxooctahydro-1H-inden-4-yl]-3-oxopropanoyl-CoA <=> (3aS,4S,5R,7aS)-5-Hydroxy-7a-methyl-1-oxooctahydro-1H-indene-4-carboxyl-CoA + Acetyl-CoA. 3-[(3aS,4S,5R,7aS)-5-Hydroxy-7a-methyl-1-oxooctahydro-1H-inden-4-yl]-3-oxopropanoyl-CoA + CoA <=> (3aS,4S,5R,7aS)-5-Hydroxy-7a-methyl-1-oxooctahydro-1H-indene-4-carboxyl-CoA + Acetyl-CoA (R13479, EC 2.3.1.16). Catalysed by acetyl-CoA acyltransferase: fadA.
* 9-Carboxy-6-methyl-3,7-dioxononanoyl-CoA <=> 7-Carboxy-4-methyl-5-oxoheptanoyl-CoA. 9-Carboxy-6-methyl-3,7-dioxononanoyl-CoA + CoA <=> 7-Carboxy-4-methyl-5-oxoheptanoyl-CoA + Acetyl-CoA (R13483, EC 2.3.1.16). Catalysed by acetyl-CoA acyltransferase: fadA.

Other genes on the map:
* fadB (XOO3728): p-hydroxycinnamoyl CoA hydratase [K18383; EC 4.1.2.61]

The pathway described above: Microbial metabolism in diverse environments - Xanthomonas oryzae pv. oryzae KACC 10331
KEGG pathway xoo01120

Modules complete in this genome:
* Pentose phosphate pathway (Pentose phosphate cycle) (M00004)
* Pentose phosphate pathway, oxidative phase, glucose-6P => ribulose-5P (M00006)
* Pentose phosphate pathway, non-oxidative phase, fructose-6P => ribose-5P (M00007)
* Assimilatory sulfate reduction, sulfate => H2S (M00176)
* CAM (Crassulacean acid metabolism), dark (M00168)
* Methylcitrate cycle (M00982)

Related pathways:
* Glycolysis / Gluconeogenesis; Citrate cycle (TCA cycle); Pentose phosphate pathway; Fructose and mannose metabolism; Ascorbate and aldarate metabolism; Purine metabolism; Glycine, serine and threonine metabolism; Lysine biosynthesis; Lysine degradation; Tyrosine metabolism; Phenylalanine metabolism; Benzoate degradation; Inositol phosphate metabolism; Pyruvate metabolism; Chloroalkane and chloroalkene degradation; Naphthalene degradation; Glyoxylate and dicarboxylate metabolism; Nitrotoluene degradation; Styrene degradation; Methane metabolism; Carbon fixation by Calvin cycle; Other carbon fixation pathways; Vitamin B6 metabolism; Nicotinate and nicotinamide metabolism; Pinene, camphor and geraniol degradation; Nitrogen metabolism; Sulfur metabolism; Caprolactam degradation
